Pathway: Nucleotide excision repair - Staphylococcus epidermidis SEI
KEGG pathway seps03420
Organism: Staphylococcus epidermidis SEI (Prokaryotes > Bacteria > Bacilli > Staphylococcus)
Genes are placed on KEGG's reference pathway by orthology. The organism may not use every step.
Class: Genetic Information Processing > Replication and repair

## Genes
  mfd (DP17_1561): transcription-repair coupling factor [K03723; EC 5.6.2.4]
  uvrA (DP17_1838): excinuclease ABC subunit A [K03701]
  uvrB (DP17_1837): excinuclease ABC subunit B [K03702]
  uvrC (DP17_2171): excinuclease ABC subunit C [K03703]
  pcrA (DP17_534): ATP-dependent DNA helicase PcrA [K03657; EC 5.6.2.4]
  polA (DP17_321): DNA polymerase I [K02335; EC 2.7.7.7]
  ligA (DP17_533): DNA ligase, NAD-dependent [K01972; EC 6.5.1.2]
